One subsystem of Model Exported from COBRA Toolbox (hongzhonglu/yeast_GEM_multi_omics_analysis), a genome-scale metabolic model of Saccharomyces cerevisiae S288C: 6 reactions and 7 genes.

1. mannose-1-phosphate guanylyltransferase
   D-mannose 1-phosphate + GTP + H+ -> diphosphate + GDP-alpha-D-mannose  (cytoplasm)
   Genes: PSA1

2. phosphomannomutase
   D-mannose 1-phosphate <-> D-mannose 6-phosphate  (cytoplasm)
   Genes: SEC53

3. mannose-6-phosphate isomerase
   D-mannose 6-phosphate <-> D-fructose 6-phosphate  (cytoplasm)
   Genes: PMI40
   Note: alternative MetaNetX ID MNXR124423 (PR #220)

4. 6-phosphofructo-2-kinase
   ATP + D-fructose 6-phosphate -> ADP + beta-D-fructose 2,6-bisphosphate + H+  (cytoplasm)
   Genes: PFK26 or PFK27

5. fructose-2,6-bisphosphate 2-phosphatase
   beta-D-fructose 2,6-bisphosphate + H2O -> D-fructose 6-phosphate + phosphate  (cytoplasm)
   Genes: YLR345W or FBP26

6. fructose-1-phosphate kinase
   ATP + D-fructose 1-phosphate -> ADP + D-fructose 1,6-bisphosphate + H+  (cytoplasm)

Genes: PFK26, PFK27, YLR345W, FBP26, PSA1, PMI40, SEC53

Subsystem: Fructose and mannose metabolism